Biosynthesis of secondary metabolites - Cucumis sativus (cucumber) (part 2 of 5)
KEGG pathway csv01110
Organism: Cucumis sativus (cucumber) (Eukaryotes > Plants > Eudicots > Cucumber family)
Genes are placed on KEGG's reference pathway by orthology. The organism may not use every step.

## Riboflavin biosynthesis, plants and bacteria, GTP => riboflavin/FMN/FAD (module M00125, complete in this genome)
(5) New starting compound: D-Ribulose 5-phosphate <=> L-3,4-Dihydroxybutan-2-one 4-phosphate. D-Ribulose 5-phosphate <=> L-3,4-Dihydroxybutan-2-one 4-phosphate + Formate (R07281, EC 4.1.99.12). Catalysed by 3,4-dihydroxy 2-butanone 4-phosphate synthase / GTP cyclohydrolase II: 101212510, 101222220, 101222456.
(6) 5-Amino-6-(1-D-ribitylamino)uracil + L-3,4-Dihydroxybutan-2-one 4-phosphate <=> 6,7-Dimethyl-8-(D-ribityl)lumazine. 5-Amino-6-(1-D-ribitylamino)uracil + L-3,4-Dihydroxybutan-2-one 4-phosphate <=> 6,7-Dimethyl-8-(D-ribityl)lumazine + 2 H2O + Orthophosphate (R04457, EC 2.5.1.78). Catalysed by 6,7-dimethyl-8-ribityllumazine synthase: 101204063.
(7) 6,7-Dimethyl-8-(D-ribityl)lumazine <=> Riboflavin. 2 6,7-Dimethyl-8-(D-ribityl)lumazine <=> Riboflavin + 5-Amino-6-(1-D-ribitylamino)uracil (R00066, EC 2.5.1.9). Catalysed by riboflavin synthase: 101204942, 105435790.
(8) Riboflavin <=> FMN. ATP + Riboflavin <=> ADP + FMN (R00549, EC 2.7.1.26). Catalysed by riboflavin kinase / FMN hydrolase: 101204867, 101207959.
(9) FMN <=> FAD. ATP + FMN <=> Diphosphate + FAD (R00161, EC 2.7.7.2). Catalysed by FAD synthetase: 101215305.

## C5 isoprenoid biosynthesis, non-mevalonate pathway (module M00096, complete in this genome)
(1) D-Glyceraldehyde 3-phosphate + Pyruvate <=> 1-Deoxy-D-xylulose 5-phosphate. Pyruvate + D-Glyceraldehyde 3-phosphate <=> 1-Deoxy-D-xylulose 5-phosphate + CO2 (R05636, EC 2.2.1.7). Catalysed by 1-deoxy-D-xylulose-5-phosphate synthase: 101207760, 101214927, 101218190, 101220427.
(2) 1-Deoxy-D-xylulose 5-phosphate <=> 2-C-Methyl-D-erythritol 4-phosphate. 2-C-Methyl-D-erythritol 4-phosphate + NADP+ <=> 1-Deoxy-D-xylulose 5-phosphate + NADPH + H+ (R05688, EC 1.1.1.267). Catalysed by 1-deoxy-D-xylulose-5-phosphate reductoisomerase: 101207716.
(3) 2-C-Methyl-D-erythritol 4-phosphate <=> 4-(Cytidine 5'-diphospho)-2-C-methyl-D-erythritol. 2-C-Methyl-D-erythritol 4-phosphate + CTP <=> 4-(Cytidine 5'-diphospho)-2-C-methyl-D-erythritol + Diphosphate (R05633, EC 2.7.7.60). Catalysed by 2-C-methyl-D-erythritol 4-phosphate cytidylyltransferase: 101212112.
(4) 4-(Cytidine 5'-diphospho)-2-C-methyl-D-erythritol <=> 2-Phospho-4-(cytidine 5'-diphospho)-2-C-methyl-D-erythritol. 4-(Cytidine 5'-diphospho)-2-C-methyl-D-erythritol + ATP <=> 2-Phospho-4-(cytidine 5'-diphospho)-2-C-methyl-D-erythritol + ADP (R05634, EC 2.7.1.148). Catalysed by 4-diphosphocytidyl-2-C-methyl-D-erythritol kinase: 101221308.
(5) 2-Phospho-4-(cytidine 5'-diphospho)-2-C-methyl-D-erythritol <=> 2-C-Methyl-D-erythritol 2,4-cyclodiphosphate. 2-Phospho-4-(cytidine 5'-diphospho)-2-C-methyl-D-erythritol <=> 2-C-Methyl-D-erythritol 2,4-cyclodiphosphate + CMP (R05637, EC 4.6.1.12). Catalysed by 2-C-methyl-D-erythritol 2,4-cyclodiphosphate synthase: 101212970.
(6) 2-C-Methyl-D-erythritol 2,4-cyclodiphosphate <=> 1-Hydroxy-2-methyl-2-butenyl 4-diphosphate. 2-C-Methyl-D-erythritol 2,4-cyclodiphosphate + 2 Reduced ferredoxin <=> 1-Hydroxy-2-methyl-2-butenyl 4-diphosphate + H2O + 2 Oxidized ferredoxin (R08689, EC 1.17.7.1). Catalysed by (E)-4-hydroxy-3-methylbut-2-enyl-diphosphate synthase: 101214344. Alternatively: 1-Hydroxy-2-methyl-2-butenyl 4-diphosphate + H2O + Oxidized flavodoxin <=> 2-C-Methyl-D-erythritol 2,4-cyclodiphosphate + Reduced flavodoxin (R10859, EC 1.17.7.3). Catalysed by (E)-4-hydroxy-3-methylbut-2-enyl-diphosphate synthase: 101214344.
(7) 1-Hydroxy-2-methyl-2-butenyl 4-diphosphate <=> Isopentenyl diphosphate. 1-Hydroxy-2-methyl-2-butenyl 4-diphosphate + 2 Reduced ferredoxin + 2 H+ <=> Isopentenyl diphosphate + 2 Oxidized ferredoxin + H2O (R05884, EC 1.17.7.4). Catalysed by 4-hydroxy-3-methylbut-2-en-1-yl diphosphate reductase: 101205824, 101212295.
(8) Isopentenyl diphosphate <=> Dimethylallyl diphosphate (R01123, EC 5.3.3.2). Catalysed by isopentenyl-diphosphate Delta-isomerase: 101208431, 101209923.

## Lysine biosynthesis, DAP aminotransferase pathway, aspartate => lysine (module M00527, complete in this genome)
(1) L-Aspartate <=> 4-Phospho-L-aspartate. ATP + L-Aspartate <=> ADP + 4-Phospho-L-aspartate (R00480, EC 2.7.2.4). Catalysed by aspartate kinase: 101222001; bifunctional aspartokinase / homoserine dehydrogenase 1: 101202843.
(2) 4-Phospho-L-aspartate <=> L-Aspartate 4-semialdehyde. L-Aspartate 4-semialdehyde + Orthophosphate + NADP+ <=> 4-Phospho-L-aspartate + NADPH + H+ (R02291, EC 1.2.1.11). Catalysed by aspartate-semialdehyde dehydrogenase: 101206329.
(3) L-Aspartate 4-semialdehyde <=> (2S,4S)-4-Hydroxy-2,3,4,5-tetrahydrodipicolinate. L-Aspartate 4-semialdehyde + Pyruvate <=> (2S,4S)-4-Hydroxy-2,3,4,5-tetrahydrodipicolinate + H2O (R10147, EC 4.3.3.7). Catalysed by 4-hydroxy-tetrahydrodipicolinate synthase: 101211954.
(4) (2S,4S)-4-Hydroxy-2,3,4,5-tetrahydrodipicolinate <=> 2,3,4,5-Tetrahydrodipicolinate. 2,3,4,5-Tetrahydrodipicolinate + NAD+ + H2O <=> (2S,4S)-4-Hydroxy-2,3,4,5-tetrahydrodipicolinate + NADH + H+ (R04198, EC 1.17.1.8). Catalysed by 4-hydroxy-tetrahydrodipicolinate reductase: 101222467. Alternatively: 2,3,4,5-Tetrahydrodipicolinate + NADP+ + H2O <=> (2S,4S)-4-Hydroxy-2,3,4,5-tetrahydrodipicolinate + NADPH + H+ (R04199, EC 1.17.1.8). Catalysed by 4-hydroxy-tetrahydrodipicolinate reductase: 101222467.
(5) 2,3,4,5-Tetrahydrodipicolinate <=> LL-2,6-Diaminoheptanedioate. LL-2,6-Diaminoheptanedioate + 2-Oxoglutarate <=> 2,3,4,5-Tetrahydrodipicolinate + L-Glutamate + H2O (R07613, EC 2.6.1.83). Catalysed by LL-diaminopimelate aminotransferase: 101216470, 101217452.
(6) LL-2,6-Diaminoheptanedioate <=> meso-2,6-Diaminoheptanedioate (R02735, EC 5.1.1.7). Catalysed by diaminopimelate epimerase: 101218612.
(7) meso-2,6-Diaminoheptanedioate <=> L-Lysine. meso-2,6-Diaminoheptanedioate <=> L-Lysine + CO2 (R00451, EC 4.1.1.20). Catalysed by diaminopimelate decarboxylase: 101208417.

## Ascorbate biosynthesis, plants, fructose-6P => ascorbate (module M00114, complete in this genome)
(1) D-Fructose 6-phosphate <=> D-Mannose 6-phosphate. D-Mannose 6-phosphate <=> D-Fructose 6-phosphate (R00772, EC 5.3.1.8). Catalysed by mannose-6-phosphate isomerase: 101220595, 101223130.
(2) D-Mannose 6-phosphate <=> D-Mannose 1-phosphate (R01818, EC 5.4.2.8). Catalysed by phosphomannomutase: 101212422.
(3) D-Mannose 1-phosphate <=> GDP-mannose. GTP + D-Mannose 1-phosphate <=> Diphosphate + GDP-mannose (R00885, EC 2.7.7.13). Catalysed by mannose-1-phosphate guanylyltransferase: 101211496, 101213901, 101220533.
(4) GDP-mannose <=> GDP-L-galactose (R00889, EC 5.1.3.18). Catalysed by GDP-D-mannose 3', 5'-epimerase: 101222554.
(5) GDP-L-galactose <=> beta-L-Galactose 1-phosphate. GDP-L-galactose + D-Mannose 1-phosphate <=> beta-L-Galactose 1-phosphate + GDP-mannose (R07678, EC 2.7.7.69). Catalysed by GDP-L-galactose phosphorylase: 101205337.
(6) beta-L-Galactose 1-phosphate <=> L-Galactose. beta-L-Galactose 1-phosphate + H2O <=> L-Galactose + Orthophosphate (R07674, EC 3.1.3.93). Catalysed by inositol-phosphate phosphatase / L-galactose 1-phosphate phosphatase: 101206261, 101217972; inositol-phosphate phosphatase / L-galactose 1-phosphate phosphatase / histidinol-phosphatase: 101205614.
(7) L-Galactose <=> L-Galactono-1,4-lactone. L-Galactose + NAD+ <=> L-Galactono-1,4-lactone + NADH + H+ (R07675, EC 1.1.1.316). Catalysed by L-galactose dehydrogenase: 101206435.
(8) L-Galactono-1,4-lactone <=> Ascorbate. L-Galactono-1,4-lactone + 2 Ferricytochrome c <=> Ascorbate + 2 Ferrocytochrome c + 2 H+ (R00640, EC 1.3.2.3). Catalysed by L-galactono-1,4-lactone dehydrogenase: 101215955.

## Gibberellin A12 biosynthesis, plants, GAPP => GA12 (module M00927, complete in this genome)
(1) Geranylgeranyl diphosphate <=> ent-Copalyl diphosphate (R02068, EC 5.5.1.13). Catalysed by ent-copalyl diphosphate synthase: 101214392.
(2) ent-Copalyl diphosphate <=> ent-Kaurene. ent-Copalyl diphosphate <=> ent-Kaurene + Diphosphate (R05092, EC 4.2.3.19). Catalysed by ent-kaurene synthase: 101217426.
(3) ent-Kaurene <=> Kaur-16-en-18-ol. ent-Kaurene + [Reduced NADPH---hemoprotein reductase] + Oxygen <=> Kaur-16-en-18-ol + [Oxidized NADPH---hemoprotein reductase] + H2O (R06291, EC 1.14.14.86). Catalysed by ent-kaurene oxidase: 101209283.
(4) Kaur-16-en-18-ol <=> Kaur-16-en-18-al. Kaur-16-en-18-ol + [Reduced NADPH---hemoprotein reductase] + Oxygen <=> Kaur-16-en-18-al + [Oxidized NADPH---hemoprotein reductase] + 2 H2O (R06292, EC 1.14.14.86). Catalysed by ent-kaurene oxidase: 101209283.
(5) Kaur-16-en-18-al <=> Kaur-16-en-18-oic acid. Kaur-16-en-18-al + [Reduced NADPH---hemoprotein reductase] + Oxygen <=> Kaur-16-en-18-oic acid + [Oxidized NADPH---hemoprotein reductase] + H2O (R06293, EC 1.14.14.86). Catalysed by ent-kaurene oxidase: 101209283.
(6) Kaur-16-en-18-oic acid <=> ent-7alpha-Hydroxykaur-16-en-19-oic acid. Kaur-16-en-18-oic acid + [Reduced NADPH---hemoprotein reductase] + Oxygen <=> ent-7alpha-Hydroxykaur-16-en-19-oic acid + [Oxidized NADPH---hemoprotein reductase] + H2O (R06294, EC 1.14.14.107). Catalysed by ent-kaurenoic acid monooxygenase: 101220640, 101221667.
(7) ent-7alpha-Hydroxykaur-16-en-19-oic acid <=> Gibberellin A12 aldehyde. ent-7alpha-Hydroxykaur-16-en-19-oic acid + [Reduced NADPH---hemoprotein reductase] + Oxygen <=> Gibberellin A12 aldehyde + [Oxidized NADPH---hemoprotein reductase] + 2 H2O (R06295, EC 1.14.14.107). Catalysed by ent-kaurenoic acid monooxygenase: 101220640, 101221667.
(8) Gibberellin A12 aldehyde <=> Gibberellin A12. Gibberellin A12 aldehyde + [Reduced NADPH---hemoprotein reductase] + Oxygen <=> Gibberellin A12 + [Oxidized NADPH---hemoprotein reductase] + H2O (R06297, EC 1.14.14.107). Catalysed by ent-kaurenoic acid monooxygenase: 101220640, 101221667.

## Gibberellin A4/A1 biosynthesis, plants, GA12/GA53 => GA4/GA1 (module M00928, complete in this genome)
(1) Gibberellin A12 <=> Gibberellin A15 open lactone. Gibberellin A12 + 2-Oxoglutarate + Oxygen <=> Gibberellin A15 open lactone + Succinate + CO2 (R06322, EC 1.14.11.12). Catalysed by gibberellin-44 dioxygenase: 101209625, 101212262, 101212803, 101214165, 101219183.
(2) Gibberellin A15 open lactone <=> Gibberellin A24. Gibberellin A15 open lactone + 2-Oxoglutarate + Oxygen <=> Gibberellin A24 + Succinate + CO2 + H2O (R06323, EC 1.14.11.12). Catalysed by gibberellin-44 dioxygenase: 101209625, 101212262, 101212803, 101214165, 101219183.
(3) Gibberellin A24 <=> Gibberellin A9. Gibberellin A24 <=> Gibberellin A9 + CO2 (R06326, EC 1.14.11.12). Catalysed by gibberellin-44 dioxygenase: 101209625, 101212262, 101212803, 101214165, 101219183.
(4) Gibberellin A9 <=> Gibberellin A4. Gibberellin A9 + 2-Oxoglutarate + Oxygen <=> Gibberellin A4 + Succinate + CO2 (R06336, EC 1.14.11.15). Catalysed by gibberellin 3beta-dioxygenase: 101219147, 101219385, 101219623, 101222387, 101222627, 101223012.
(5) New starting compound: Gibberellin A53 <=> Gibberellin A44 diacid. Gibberellin A53 + 2-Oxoglutarate + Oxygen <=> Gibberellin A44 diacid + Succinate + CO2 (R05097, EC 1.14.11.12). Catalysed by gibberellin-44 dioxygenase: 101209625, 101212262, 101212803, 101214165, 101219183.
(6) Gibberellin A44 diacid <=> Gibberellin A19. Gibberellin A44 diacid + 2-Oxoglutarate + Oxygen <=> Gibberellin A19 + Succinate + CO2 + H2O (R03806, EC 1.14.11.12). Catalysed by gibberellin-44 dioxygenase: 101209625, 101212262, 101212803, 101214165, 101219183.
(7) Gibberellin A19 <=> Gibberellin A20. Gibberellin A19 + 2 2-Oxoglutarate + 2 Oxygen <=> Gibberellin A20 + 3 CO2 + 2 Succinate + H2O (R03807, EC 1.14.11.12). Catalysed by gibberellin-44 dioxygenase: 101209625, 101212262, 101212803, 101214165, 101219183.
(8) Gibberellin A20 <=> Gibberellin A1. Gibberellin A20 + 2-Oxoglutarate + Oxygen <=> Gibberellin A1 + Succinate + CO2 (R03009, EC 1.14.11.15). Catalysed by gibberellin 3beta-dioxygenase: 101219147, 101219385, 101219623, 101222387, 101222627, 101223012.

## Shikimate pathway, phosphoenolpyruvate + erythrose-4P => chorismate (module M00022, complete in this genome)
(1) Phosphoenolpyruvate + D-Erythrose 4-phosphate <=> 2-Dehydro-3-deoxy-D-arabino-heptonate 7-phosphate. Phosphoenolpyruvate + D-Erythrose 4-phosphate + H2O <=> 2-Dehydro-3-deoxy-D-arabino-heptonate 7-phosphate + Orthophosphate (R01826, EC 2.5.1.54). Catalysed by 3-deoxy-7-phosphoheptulonate synthase: 101207177, 101218330, 101220636, 101221603.
(2) 2-Dehydro-3-deoxy-D-arabino-heptonate 7-phosphate <=> 3-Dehydroquinate. 2-Dehydro-3-deoxy-D-arabino-heptonate 7-phosphate <=> 3-Dehydroquinate + Orthophosphate (R03083, EC 4.2.3.4). Catalysed by 3-dehydroquinate synthase: 101218240.
(3) 3-Dehydroquinate <=> 3-Dehydroshikimate. 3-Dehydroquinate <=> 3-Dehydroshikimate + H2O (R03084, EC 4.2.1.10). Catalysed by 3-dehydroquinate dehydratase / shikimate dehydrogenase: CPC-1 (101209860), 101213380.
(4) 3-Dehydroshikimate <=> Shikimate. Shikimate + NADP+ <=> 3-Dehydroshikimate + NADPH + H+ (R02413, EC 1.1.1.25). Catalysed by 3-dehydroquinate dehydratase / shikimate dehydrogenase: CPC-1, 101213380.
(5) Shikimate <=> Shikimate 3-phosphate. ATP + Shikimate <=> ADP + Shikimate 3-phosphate (R02412, EC 2.7.1.71). Catalysed by shikimate kinase: 101204463, 101210546.
(6) Shikimate 3-phosphate <=> 5-O-(1-Carboxyvinyl)-3-phosphoshikimate. Phosphoenolpyruvate + Shikimate 3-phosphate <=> Orthophosphate + 5-O-(1-Carboxyvinyl)-3-phosphoshikimate (R03460, EC 2.5.1.19). Catalysed by 3-phosphoshikimate 1-carboxyvinyltransferase: 101215568.
(7) 5-O-(1-Carboxyvinyl)-3-phosphoshikimate <=> Chorismate. 5-O-(1-Carboxyvinyl)-3-phosphoshikimate <=> Chorismate + Orthophosphate (R01714, EC 4.2.3.5). Catalysed by chorismate synthase: 101205929.

## Castasterone biosynthesis, plants, campesterol => castasterone (module M00371, complete in this genome)
(1) Campesterol <=> 22alpha-Hydroxy-campesterol. Campesterol + Oxygen + [Reduced NADPH---hemoprotein reductase] <=> 22alpha-Hydroxy-campesterol + [Oxidized NADPH---hemoprotein reductase] + H2O (R07445, EC 1.14.14.178). Catalysed by steroid 22S-hydroxylase: 101211854; steroid 22S-hydroxylase: 101215045.
(2) 22alpha-Hydroxy-campesterol <=> (22S)-22-Hydroxycampest-4-en-3-one. 22alpha-Hydroxy-campesterol + [Reduced NADPH---hemoprotein reductase] + Oxygen <=> (22S)-22-Hydroxycampest-4-en-3-one + [Oxidized NADPH---hemoprotein reductase] + 2 H2O (R07446, EC 1.14.19.79). Catalysed by 3beta,22alpha-dihydroxysteroid 3-dehydrogenase: 101216594.
(3) (22S)-22-Hydroxycampest-4-en-3-one <=> 22alpha-Hydroxy-5alpha-campestan-3-one. (22S)-22-Hydroxycampest-4-en-3-one + NADPH + H+ <=> 22alpha-Hydroxy-5alpha-campestan-3-one + NADP+ (R07447, EC 1.3.1.22). Catalysed by steroid 5-alpha-reductase: 101217020.
(4) 22alpha-Hydroxy-5alpha-campestan-3-one <=> 3-Dehydro-6-deoxoteasterone. 22alpha-Hydroxy-5alpha-campestan-3-one + [Reduced NADPH---hemoprotein reductase] + Oxygen <=> 3-Dehydro-6-deoxoteasterone + [Oxidized NADPH---hemoprotein reductase] + H2O (R07791, EC 1.14.14.147). Catalysed by 3-epi-6-deoxocathasterone 23-monooxygenase: 101203911; 3-epi-6-deoxocathasterone 23-monooxygenase: 101212581, 101217830.
(5) 3-Dehydro-6-deoxoteasterone => 6-Deoxotyphasterol. Reaction R07473. No gene is listed for this step.
(6) 6-Deoxotyphasterol <=> 6-Deoxocastasterone. 6-Deoxotyphasterol + NADPH + H+ + Oxygen <=> 6-Deoxocastasterone + NADP+ + H2O (R07474, EC 1.14.-.-). Catalysed by typhasterol/6-deoxotyphasterol 2alpha-hydroxylase: 101203328, 101205051, 101220385, 116405517.
(7) 6-Deoxocastasterone <=> 6alpha-Hydroxycastasterone. 6-Deoxocastasterone + Oxygen + [Reduced NADPH---hemoprotein reductase] <=> 6alpha-Hydroxycastasterone + H2O + [Oxidized NADPH---hemoprotein reductase] (R07450, EC 1.14.14.179). Catalysed by brassinosteroid 6-oxygenase: 101204494, 101206858.
(8) 6alpha-Hydroxycastasterone <=> Castasterone. 6alpha-Hydroxycastasterone + Oxygen + [Reduced NADPH---hemoprotein reductase] <=> Castasterone + 2 H2O + [Oxidized NADPH---hemoprotein reductase] (R07451, EC 1.14.14.179). Catalysed by brassinosteroid 6-oxygenase: 101204494, 101206858.

## C5 isoprenoid biosynthesis, mevalonate pathway (module M00095, complete in this genome)
(1) Acetyl-CoA <=> Acetoacetyl-CoA. 2 Acetyl-CoA <=> CoA + Acetoacetyl-CoA (R00238, EC 2.3.1.16, 2.3.1.9). Catalysed by acetyl-CoA C-acetyltransferase: 101212707, 101214645; acetyl-CoA acyltransferase 1: 101208182, 101212301, 101217710.
(2) Acetoacetyl-CoA + Acetyl-CoA <=> (S)-3-Hydroxy-3-methylglutaryl-CoA. (S)-3-Hydroxy-3-methylglutaryl-CoA + CoA <=> Acetyl-CoA + H2O + Acetoacetyl-CoA (R01978, EC 2.3.3.10). Catalysed by hydroxymethylglutaryl-CoA synthase: 101208259.
(3) (S)-3-Hydroxy-3-methylglutaryl-CoA <=> (R)-Mevalonate. (R)-Mevalonate + CoA + 2 NADP+ <=> (S)-3-Hydroxy-3-methylglutaryl-CoA + 2 NADPH + 2 H+ (R02082, EC 1.1.1.34). Catalysed by hydroxymethylglutaryl-CoA reductase (NADPH): 101210779, 101213994, 101219178.
(4) (R)-Mevalonate <=> (R)-5-Phosphomevalonate. ATP + (R)-Mevalonate <=> ADP + (R)-5-Phosphomevalonate (R02245, EC 2.7.1.36). Catalysed by mevalonate kinase: 101211331.
(5) (R)-5-Phosphomevalonate <=> (R)-5-Diphosphomevalonate. ATP + (R)-5-Phosphomevalonate <=> ADP + (R)-5-Diphosphomevalonate (R03245, EC 2.7.4.2). Catalysed by phosphomevalonate kinase: 101214936.
(6) (R)-5-Diphosphomevalonate <=> Isopentenyl diphosphate. ATP + (R)-5-Diphosphomevalonate <=> ADP + Orthophosphate + Isopentenyl diphosphate + CO2 (R01121, EC 4.1.1.33). Catalysed by diphosphomevalonate decarboxylase: 101210057.
(7) Isopentenyl diphosphate <=> Dimethylallyl diphosphate. Reaction R01123 (101208431, 101209923), as in step 8 of module M00096.

## Tryptophan biosynthesis, chorismate => tryptophan (module M00023, complete in this genome)
(1) Chorismate <=> Anthranilate. Chorismate + Ammonia <=> Anthranilate + Pyruvate + H2O (R00985, EC 4.1.3.27). Catalysed by anthranilate synthase component I: 101203740, 101217107; anthranilate synthase component II: 101210521. Alternatively: Chorismate + L-Glutamine <=> Anthranilate + Pyruvate + L-Glutamate (R00986, EC 4.1.3.27). Catalysed by anthranilate synthase component I: 101203740, 101217107; anthranilate synthase component II: 101210521.
(2) Anthranilate <=> N-(5-Phospho-D-ribosyl)anthranilate. N-(5-Phospho-D-ribosyl)anthranilate + Diphosphate <=> Anthranilate + 5-Phospho-alpha-D-ribose 1-diphosphate (R01073, EC 2.4.2.18). Catalysed by anthranilate phosphoribosyltransferase: 101204330.
(3) N-(5-Phospho-D-ribosyl)anthranilate <=> 1-(2-Carboxyphenylamino)-1-deoxy-D-ribulose 5-phosphate (R03509, EC 5.3.1.24). Catalysed by phosphoribosylanthranilate isomerase: 101202863.
(4) 1-(2-Carboxyphenylamino)-1-deoxy-D-ribulose 5-phosphate <=> Indoleglycerol phosphate. 1-(2-Carboxyphenylamino)-1-deoxy-D-ribulose 5-phosphate <=> Indoleglycerol phosphate + CO2 + H2O (R03508, EC 4.1.1.48). Catalysed by indole-3-glycerol phosphate synthase: 101215121.
(5) Indoleglycerol phosphate <=> L-Tryptophan. L-Serine + Indoleglycerol phosphate <=> L-Tryptophan + D-Glyceraldehyde 3-phosphate + H2O (R02722, EC 4.2.1.20). Catalysed by tryptophan synthase alpha chain: 101220215, 101222321; tryptophan synthase beta chain: 101208895, 101218187, 101220286; tryptophan synthase beta chain: 101219640, 101219882.

## Glyoxylate cycle (module M00012, complete in this genome)
(1) Acetyl-CoA + Oxaloacetate <=> Citrate. Citrate + CoA <=> Acetyl-CoA + H2O + Oxaloacetate (R00351, EC 2.3.3.1). Catalysed by citrate synthase: 101209376, 101220412.
(2) Citrate <=> cis-Aconitate. Citrate <=> cis-Aconitate + H2O (R01325, EC 4.2.1.3). Catalysed by aconitate hydratase: 101217715, 101221392.
(3) cis-Aconitate <=> Isocitrate. Isocitrate <=> cis-Aconitate + H2O (R01900, EC 4.2.1.3). Catalysed by aconitate hydratase: 101217715, 101221392.
(4) Isocitrate <=> Glyoxylate. Isocitrate <=> Succinate + Glyoxylate (R00479, EC 4.1.3.1). Catalysed by isocitrate/methylisocitrate lyase: 101214114.
(5) Acetyl-CoA + Glyoxylate <=> (S)-Malate. (S)-Malate + CoA <=> Acetyl-CoA + H2O + Glyoxylate (R00472, EC 2.3.3.9). Catalysed by malate synthase: 101214523.
(6) (S)-Malate <=> Oxaloacetate. (S)-Malate + NAD+ <=> Oxaloacetate + NADH + H+ (R00342, EC 1.1.1.37). Catalysed by malate dehydrogenase: 101204387, 101221189; malate dehydrogenase: 101207078, 101213903, 101214377, 101219252.

## Threonine biosynthesis, aspartate => homoserine => threonine (module M00018, complete in this genome)
(1) L-Aspartate <=> 4-Phospho-L-aspartate. Reaction R00480 (101222001, 101202843), as in step 1 of module M00527.
(2) 4-Phospho-L-aspartate <=> L-Aspartate 4-semialdehyde. Reaction R02291 (101206329), as in step 2 of module M00527.
(3) L-Aspartate 4-semialdehyde <=> L-Homoserine. L-Homoserine + NAD+ <=> L-Aspartate 4-semialdehyde + NADH + H+ (R01773, EC 1.1.1.3). Catalysed by bifunctional aspartokinase / homoserine dehydrogenase 1: 101202843. Alternatively: L-Homoserine + NADP+ <=> L-Aspartate 4-semialdehyde + NADPH + H+ (R01775, EC 1.1.1.3). Catalysed by bifunctional aspartokinase / homoserine dehydrogenase 1: 101202843.
(4) L-Homoserine <=> O-Phospho-L-homoserine. ATP + L-Homoserine <=> ADP + O-Phospho-L-homoserine (R01771, EC 2.7.1.39). Catalysed by homoserine kinase: 101222129.
(5) O-Phospho-L-homoserine <=> L-Threonine. O-Phospho-L-homoserine + H2O <=> L-Threonine + Orthophosphate (R01466, EC 4.2.3.1). Catalysed by threonine synthase: 101204787, 101208070.

## Flavanone biosynthesis, phenylalanine => naringenin (module M00137, complete in this genome)
(1) L-Phenylalanine <=> trans-Cinnamate. Reaction R00697 (PAL, 101204574, 101205510, 101206890, 101217907, 101218144, 101218156, 101218382, 101218617, 101218856, 101219091, 101222092, 116401606), as in step 1 of module M00039.
(2) trans-Cinnamate <=> 4-Coumarate. Reaction R02253 (101204747, 101205537, 101205775, 101208511, 101221846, 105434566), as in step 2 of module M00039.
(3) 4-Coumarate <=> p-Coumaroyl-CoA. Reaction R01616 (101204417, 101210868, 101211791, 101213796, 101215427, 101218077, 101218121, 101218361, 101218595, 101219578, 101220141, 101220731, 101221344, 105434971), as in step 4 of module M00039.
(4) p-Coumaroyl-CoA <=> Naringenin chalcone. p-Coumaroyl-CoA + 3 Malonyl-CoA <=> Naringenin chalcone + 4 CoA + 3 CO2 (R01613, EC 2.3.1.74). Catalysed by chalcone synthase: 101205211.
(5) Naringenin chalcone <=> Naringenin. Naringenin <=> Naringenin chalcone (R02446, EC 5.5.1.6). Catalysed by chalcone isomerase: 101218716, 101221017.

## Abscisic acid biosynthesis, plants, 9'-cis-neoxanthin/9-cis-violaxanthin => abscisic acid (module M00372, complete in this genome)
(1) 9'-cis-Neoxanthin <=> Xanthoxin. 9'-cis-Neoxanthin + Oxygen <=> Xanthoxin + C25-Allenic-apo-aldehyde (R06952, EC 1.13.11.51). Catalysed by 9-cis-epoxycarotenoid dioxygenase: 101204647, NCED1 (101214535), NCED2 (101219505), 101220226, 101221572.
(2) New starting compound: 9-cis-Violaxanthin <=> Xanthoxin. 9-cis-Violaxanthin + Oxygen <=> Xanthoxin + C25-Epoxy-apo-aldehyde (R06953, EC 1.13.11.51). Catalysed by 9-cis-epoxycarotenoid dioxygenase: 101204647, NCED1, NCED2, 101220226, 101221572.
(3) Xanthoxin <=> Abscisic aldehyde. Xanthoxin + NAD+ <=> Abscisic aldehyde + NADH + H+ (R06954, EC 1.1.1.288). Catalysed by xanthoxin dehydrogenase: 101219413.
(4) Abscisic aldehyde <=> Abscisate. Abscisic aldehyde + H2O + Oxygen <=> Abscisate + Hydrogen peroxide (R06957, EC 1.2.3.14). Catalysed by abscisic-aldehyde oxidase: 101219033, 101222350.

## Leucine biosynthesis, 2-oxoisovalerate => 2-oxoisocaproate (module M00432, complete in this genome)
(1) 3-Methyl-2-oxobutanoic acid + Acetyl-CoA <=> alpha-Isopropylmalate. alpha-Isopropylmalate + CoA <=> Acetyl-CoA + 3-Methyl-2-oxobutanoic acid + H2O (R01213, EC 2.3.3.13). Catalysed by 2-isopropylmalate synthase: 101205698.
(2) alpha-Isopropylmalate <=> (2R,3S)-3-Isopropylmalate. alpha-Isopropylmalate <=> 2-Isopropylmaleate + H2O (R03968, EC 4.2.1.33). Catalysed by 3-isopropylmalate/(R)-2-methylmalate dehydratase large subunit: 101212173; 3-isopropylmalate/(R)-2-methylmalate dehydratase small subunit: 101222997. Then: (2R,3S)-3-Isopropylmalate <=> 2-Isopropylmaleate + H2O (R04001, EC 4.2.1.33). Catalysed by 3-isopropylmalate/(R)-2-methylmalate dehydratase large subunit: 101212173; 3-isopropylmalate/(R)-2-methylmalate dehydratase small subunit: 101222997.
(3) (2R,3S)-3-Isopropylmalate => 4-Methyl-2-oxopentanoate. (2R,3S)-3-Isopropylmalate + NAD+ <=> (2S)-2-Isopropyl-3-oxosuccinate + NADH + H+ (R04426, EC 1.1.1.85). Catalysed by 3-isopropylmalate dehydrogenase: 101211790. Then: 4-Methyl-2-oxopentanoate + CO2 <=> (2S)-2-Isopropyl-3-oxosuccinate (R01652). Non-enzymatic.

## Lutein biosynthesis, plants, lycopene => lutein (module M01040, complete in this genome)
(1) Lycopene <=> delta-Carotene (R06963, EC 5.5.1.18). Catalysed by lycopene epsilon-cyclase: 101213753.
(2) delta-Carotene <=> alpha-Carotene (R06962, EC 5.5.1.19). Catalysed by lycopene beta-cyclase: 101207778.
(3) alpha-Carotene <=> Zeinoxanthin. alpha-Carotene + 2 Reduced ferredoxin + H+ + Oxygen <=> Zeinoxanthin + 2 Oxidized ferredoxin + H2O (R07530, EC 1.14.15.24, 1.14.-.-). Catalysed by beta-carotene 3-hydroxylase: 101212140, 101214325; beta-ring hydroxylase: 101215492.
(4) Zeinoxanthin <=> Lutein. Zeinoxanthin + [Reduced NADPH---hemoprotein reductase] + Oxygen <=> Lutein + [Oxidized NADPH---hemoprotein reductase] + H2O (R07531, EC 1.14.14.158). Catalysed by carotenoid epsilon hydroxylase: 101204961.

## Xanthophyll cycle (module M01046, complete in this genome)
(1) Violaxanthin <=> Antheraxanthin. Violaxanthin + Ascorbate <=> Antheraxanthin + Dehydroascorbate + H2O (R07178, EC 1.23.5.1). Catalysed by violaxanthin de-epoxidase: VDE (101216870).
(2) Antheraxanthin <=> Zeaxanthin. Antheraxanthin + Ascorbate <=> Zeaxanthin + Dehydroascorbate + H2O (R07179, EC 1.23.5.1). Catalysed by violaxanthin de-epoxidase: VDE.
(3) Zeaxanthin <=> Antheraxanthin. Zeaxanthin + 2 Reduced ferredoxin + 2 H+ + Oxygen <=> Antheraxanthin + 2 Oxidized ferredoxin + H2O (R06946, EC 1.14.15.21). Catalysed by zeaxanthin epoxidase: ZEP (101212903).
(4) Antheraxanthin <=> Violaxanthin. Antheraxanthin + 2 Reduced ferredoxin + 2 H+ + Oxygen <=> Violaxanthin + 2 Oxidized ferredoxin + H2O (R06947, EC 1.14.15.21). Catalysed by zeaxanthin epoxidase: ZEP.

## Zeaxanthin biosynthesis, lycopene => beta-carotene => zeaxanthin (module M01045, complete in this genome)
(1) Lycopene <=> gamma-Carotene (R05341, EC 5.5.1.19). Catalysed by lycopene beta-cyclase: 101207778.
(2) gamma-Carotene <=> beta-Carotene (R03824, EC 5.5.1.19). Catalysed by lycopene beta-cyclase: 101207778.
(3) beta-Carotene <=> beta-Cryptoxanthin. beta-Carotene + 2 Reduced ferredoxin + H+ + Oxygen <=> beta-Cryptoxanthin + 2 Oxidized ferredoxin + H2O (R07558, EC 1.14.15.24, 1.14.-.-). Catalysed by beta-carotene 3-hydroxylase: 101212140, 101214325; beta-ring hydroxylase: 101215492.
(4) beta-Cryptoxanthin <=> Zeaxanthin. beta-Cryptoxanthin + 2 Reduced ferredoxin + H+ + Oxygen <=> Zeaxanthin + 2 Oxidized ferredoxin + H2O (R07559, EC 1.14.15.24, 1.14.-.-). Catalysed by beta-carotene 3-hydroxylase: 101212140, 101214325; beta-ring hydroxylase: 101215492.

## Ethylene biosynthesis, methionine => ethylene (module M00368, complete in this genome)
(1) L-Methionine <=> S-Adenosyl-L-methionine. Orthophosphate + Diphosphate + S-Adenosyl-L-methionine <=> ATP + L-Methionine + H2O (R00177, EC 2.5.1.6). Catalysed by S-adenosylmethionine synthetase: 101214617, 101215251, 101222328.
(2) S-Adenosyl-L-methionine <=> 1-Aminocyclopropane-1-carboxylate. S-Adenosyl-L-methionine <=> 1-Aminocyclopropane-1-carboxylate + 5'-Methylthioadenosine (R00179, EC 4.4.1.14). Catalysed by 1-aminocyclopropane-1-carboxylate synthase: 101205326, 101213522, 101216963, 101217331, 116402703; 1-aminocyclopropane-1-carboxylate synthase 1/2/6: CS-ACS1 (101211475), CS-ACS2 (101212728).
(3) 1-Aminocyclopropane-1-carboxylate <=> Ethylene. 1-Aminocyclopropane-1-carboxylate + Ascorbate + Oxygen <=> Ethylene + Cyanide ion + Dehydroascorbate + CO2 + 2 H2O (R07214, EC 1.14.17.4). Catalysed by aminocyclopropanecarboxylate oxidase: 101203726, 101204103, CS-ACO1 (101209525), 101221460, 101221653, 116406307.

## C10-C20 isoprenoid biosynthesis, bacteria (module M00364, complete in this genome)
(1) Dimethylallyl diphosphate + Isopentenyl diphosphate <=> Geranyl diphosphate. Dimethylallyl diphosphate + Isopentenyl diphosphate <=> Diphosphate + Geranyl diphosphate (R01658, EC 2.5.1.1). Catalysed by farnesyl diphosphate synthase: 101210090, 101217388; geranylgeranyl diphosphate synthase, type II: 101203974, 101204450, 101209799, 101213533; geranyl diphosphate synthase: 101213567.
(2) Geranyl diphosphate + Isopentenyl diphosphate <=> trans,trans-Farnesyl diphosphate. Geranyl diphosphate + Isopentenyl diphosphate <=> Diphosphate + trans,trans-Farnesyl diphosphate (R02003, EC 2.5.1.10). Catalysed by farnesyl diphosphate synthase: 101210090, 101217388; geranylgeranyl diphosphate synthase, type II: 101203974, 101204450, 101209799, 101213533.
(3) trans,trans-Farnesyl diphosphate + Isopentenyl diphosphate <=> Geranylgeranyl diphosphate. trans,trans-Farnesyl diphosphate + Isopentenyl diphosphate <=> Diphosphate + Geranylgeranyl diphosphate (R02061, EC 2.5.1.29). Catalysed by geranylgeranyl diphosphate synthase, type II: 101203974, 101204450, 101209799, 101213533.

## Tyrosine biosynthesis, chorismate => arogenate => tyrosine (module M00040, complete in this genome)
(1) Chorismate <=> Prephenate (R01715, EC 5.4.99.5). Catalysed by chorismate mutase: 101203315, 101210658, 101213051.
(2) Prephenate <=> L-Arogenate. Oxaloacetate + L-Arogenate <=> L-Aspartate + Prephenate (R01731, EC 2.6.1.78). Catalysed by bifunctional aspartate aminotransferase and glutamate/aspartate-prephenate aminotransferase: 101212914.
(3) L-Arogenate <=> L-Tyrosine. L-Arogenate + NADP+ <=> L-Tyrosine + CO2 + NADPH + H+ (R00733, EC 1.3.1.78). Catalysed by arogenate dehydrogenase (NADP+), plant: 101214147.

## Cysteine biosynthesis, serine => cysteine (module M00021, complete in this genome)
(1) L-Serine <=> O-Acetyl-L-serine. L-Serine + Acetyl-CoA <=> O-Acetyl-L-serine + CoA (R00586, EC 2.3.1.30). Catalysed by serine O-acetyltransferase: 101213467, 101214370, 101214580.
(2) O-Acetyl-L-serine + Hydrogen sulfide <=> L-Cysteine. O-Acetyl-L-serine + Hydrogen sulfide <=> L-Cysteine + Acetate (R00897, EC 2.5.1.47). Catalysed by cysteine synthase: 101216270, 101216358, 101216623, 101218606, 101218750, 101218979, 101219222; L-3-cyanoalanine synthase/ cysteine synthase: 101220896.

## Plastoquinone biosynthesis, homogentisate + solanesyl-PP => plastoquinol (module M00933, complete in this genome)
(1) Homogentisate + all-trans-Nonaprenyl diphosphate <=> 2-Methyl-6-solanyl-1,4-benzoquinol. Homogentisate + all-trans-Nonaprenyl diphosphate <=> 2-Methyl-6-solanyl-1,4-benzoquinol + Diphosphate + CO2 (R08782, EC 2.5.1.117). Catalysed by homogentisate solanesyltransferase: 101215738, 101215980.
(2) 2-Methyl-6-solanyl-1,4-benzoquinol <=> Plastoquinol-9. S-Adenosyl-L-methionine + 2-Methyl-6-solanyl-1,4-benzoquinol <=> S-Adenosyl-L-homocysteine + Plastoquinol-9 (R10709, EC 2.1.1.295). Catalysed by MPBQ/MSBQ methyltransferase: 101218864.

## Siroheme biosynthesis, glutamyl-tRNA => siroheme (module M00846, partly present)
(1) L-Glutamyl-tRNA(Glu) <=> (S)-4-Amino-5-oxopentanoate. Reaction R04109 (101208135, 101220615), as in step 2 of module M00121.
(2) (S)-4-Amino-5-oxopentanoate <=> 5-Aminolevulinate. Reaction R02272 (101207399), as in step 3 of module M00121.
(3) 5-Aminolevulinate <=> Porphobilinogen. Reaction R00036 (101222312), as in step 4 of module M00121.
(4) Porphobilinogen <=> Hydroxymethylbilane. Reaction R00084 (101219749), as in step 5 of module M00121.
(5) Hydroxymethylbilane <=> Uroporphyrinogen III. Reaction R03165 (101203770), as in step 6 of module M00121.
(6) Uroporphyrinogen III <=> Precorrin 2. 2 S-Adenosyl-L-methionine + Uroporphyrinogen III <=> 2 S-Adenosyl-L-homocysteine + Precorrin 2 (R03194, EC 2.1.1.107). Catalysed by uroporphyrin-III C-methyltransferase: 101222061.
(7) Precorrin 2 <=> Sirohydrochlorin. Reaction R03947. No gene is listed for this step.
(8) Sirohydrochlorin <=> Siroheme. Siroheme + 2 H+ <=> Fe2+ + Sirohydrochlorin (R02864, EC 4.99.1.4). Catalysed by sirohydrochlorin ferrochelatase: 101223042.

## Ornithine-ammonia cycle (module M00978, partly present)
(1) Ammonia <=> L-Glutamine. ATP + L-Glutamate + Ammonia <=> ADP + Orthophosphate + L-Glutamine (R00253, EC 6.3.1.2). Catalysed by glutamine synthetase: 101204471, 101212441, 101213413, 101215515, GS1 (101221473).
(2) L-Glutamine <=> Carbamoyl phosphate. 2 ATP + L-Glutamine + HCO3- + H2O <=> 2 ADP + Orthophosphate + L-Glutamate + Carbamoyl phosphate (R00575, EC 6.3.5.5). Catalysed by carbamoyl-phosphate synthase large subunit: 101218056; carbamoyl-phosphate synthase small subunit: 101222857.
(3) Carbamoyl phosphate <=> L-Citrulline. Carbamoyl phosphate + L-Ornithine <=> Orthophosphate + L-Citrulline (R01398, EC 2.1.3.3). Catalysed by ornithine carbamoyltransferase: 101222023.
(4) L-Citrulline <=> N-(L-Arginino)succinate. ATP + L-Citrulline + L-Aspartate <=> AMP + Diphosphate + N-(L-Arginino)succinate (R01954, EC 6.3.4.5). Catalysed by argininosuccinate synthase: 101212271, 101215247, 101215982.
(5) N-(L-Arginino)succinate <=> L-Arginine. N-(L-Arginino)succinate <=> Fumarate + L-Arginine (R01086, EC 4.3.2.1). Catalysed by argininosuccinate lyase: 101205167, 101213711.
(6) L-Arginine <=> CO2 + Ammonia. Reaction R13308. No gene is listed for this step.

## Pantothenate biosynthesis, valine/L-aspartate => pantothenate (module M00119, partly present)
(1) L-Valine <=> 3-Methyl-2-oxobutanoic acid. Reaction R01214 (101214004, 101217437), as in step 5 of module M00019.
(2) 3-Methyl-2-oxobutanoic acid <=> 2-Dehydropantoate. 5,10-Methylenetetrahydrofolate + 3-Methyl-2-oxobutanoic acid + H2O <=> Tetrahydrofolate + 2-Dehydropantoate (R01226, EC 2.1.2.11). Catalysed by 3-methyl-2-oxobutanoate hydroxymethyltransferase: 101207725.
(3) 2-Dehydropantoate <=> (R)-Pantoate. Reaction R02472. No gene is listed for this step.
(4) New starting compound: L-Aspartate <=> beta-Alanine. L-Aspartate <=> beta-Alanine + CO2 (R00489, EC 4.1.1.15). Catalysed by glutamate decarboxylase: 101208026, 101210903, 101214676, 101216119.
(5) (R)-Pantoate + beta-Alanine <=> Pantothenate. ATP + (R)-Pantoate + beta-Alanine <=> AMP + Diphosphate + Pantothenate (R02473, EC 6.3.2.1). Catalysed by pantoate--beta-alanine ligase: 101209156, 101220670.

## Trehalose biosynthesis, D-glucose-1P => trehalose (module M00565, partly present)
(1) D-Glucose 1-phosphate <=> ADP-glucose. ATP + D-Glucose 1-phosphate <=> Diphosphate + ADP-glucose (R00948, EC 2.7.7.27). Catalysed by glucose-1-phosphate adenylyltransferase: 101204159, 101208605, 101208904, 101216573, 101221562.
(2) ADP-glucose <=> Amylose. ADP-glucose + Amylose <=> ADP + Amylose (R02421, EC 2.4.1.21, 2.4.1.242). Catalysed by starch synthase: 101205508, 101213691, 101213925, 101216214; granule-bound starch synthase: 101208974.
(3) Amylose <=> Starch (R02110, EC 2.4.1.18). Catalysed by 1,4-alpha-glucan branching enzyme: 101205661, 101210586, 101215687.
(4) Starch <=> Maltodextrin. Starch + n H2O <=> (n+1) Maltodextrin (R11261, EC 3.2.1.68). Catalysed by isoamylase: 101205766, 101207395, 101209348.
(5) Maltodextrin <=> 1-alpha-D-[(1->4)-alpha-D-Glucosyl](n-1)-alpha-D-glucopyranoside. Reaction R01824. No gene is listed for this step.
(6) 1-alpha-D-[(1->4)-alpha-D-Glucosyl](n-1)-alpha-D-glucopyranoside <=> alpha,alpha-Trehalose. Reaction R11256. No gene is listed for this step.

## Phenylalanine biosynthesis, chorismate => phenylpyruvate => phenylalanine (module M00024, partly present)
(1) Chorismate <=> Prephenate. Reaction R01715 (101203315, 101210658, 101213051), as in step 1 of module M00040.
(2) Prephenate <=> Phenylpyruvate. Prephenate <=> Phenylpyruvate + H2O + CO2 (R01373, EC 4.2.1.51, 4.2.1.91). Catalysed by arogenate/prephenate dehydratase: 101205753, 101209833, 101217625, 101217934, 101221912, 101222151.
